Cardiolipin Biosynthesis CL(12:0/i-13:0/i-17:0/18:2(9Z,11Z)) (SMP0193455)

Organism: Homo sapiens
Category: Metabolite Pathway / Metabolic

Summary
Cardiolipin (CL) is an important component of the inner mitochondrial membrane where it constitutes about 20% of the total lipid composition. It is essential for the optimal function of numerous enzymes that are involved in mitochondrial energy metabolism (Wikipedia). Cardiolipin biosynthesis occurs mainly in the mitochondria, but there also exists an alternative synthesis route for CDP-diacylglycerol that takes place in the endoplasmic reticulum. This second route may supplement this pathway. All membrane-localized enzymes are coloured dark green in the image. First, dihydroxyacetone phosphate (or glycerone phosphate) from glycolysis is used by the cytosolic enzyme glycerol-3-phosphate dehydrogenase [NAD(+)] to synthesize sn-glycerol 3-phosphate. Second, the mitochondrial outer membrane enzyme glycerol-3-phosphate acyltransferase esterifies an acyl-group to the sn-1 position of sn-glycerol 3-phosphate to form 1-acyl-sn-glycerol 3-phosphate (lysophosphatidic acid or LPA). Third, the enzyme 1-acyl-sn-glycerol-3-phosphate acyltransferase converts LPA into phosphatidic acid (PA or 1,2-diacyl-sn-glycerol 3-phosphate) by esterifying an acyl-group to the sn-2 position of the glycerol backbone. PA is then transferred to the inner mitochondrial membrane to continue cardiolipin synthesis. Fourth, magnesium-dependent phosphatidate cytidylyltransferase catalyzes the conversion of PA into CDP-diacylglycerol. Fifth, CDP-diacylglycerol--glycerol-3-phosphate 3-phosphatidyltransferase synthesizes phosphatidylglycerophosphate (PGP). Sixth, phosphatidylglycerophosphatase and protein-tyrosine phosphatase dephosphorylates PGP to form phosphatidylglycerol (PG). Last, cardiolipin synthase catalyzes the synthesis of cardiolipin by transferring a phosphatidyl group from a second CDP-diacylglycerol to PG. It requires a divalent metal cation cofactor.

Reactions among these elements
1. Dihydroxyacetone phosphate + NADH => Glycerol 3-phosphate + NAD; enzyme: Glycerol-3-phosphate dehydrogenase [NAD(+)], cytoplasmic (GPD1)
2. Lauroyl-CoA + Glycerol 3-phosphate => Coenzyme A + LysoPA(12:0/0:0); enzyme: Glycerol-3-phosphate acyltransferase (GPAM), glycerol-3-phosphate acyltransferase

Proteins
Glycerol-3-phosphate dehydrogenase [NAD(+)], cytoplasmic (GPD1, P21695); 1-Acyl-sn-glycerol-3-phosphate acyltransferase epsilon (AGPAT5, Q9NUQ2); Phosphatidate cytidylyltransferase 2 (CDS2, O95674); CDP-diacylglycerol--glycerol-3-phosphate 3-phosphatidyltransferase, mitochondrial (PGS1, Q32NB8); Phosphatidylglycerophosphatase and protein-tyrosine phosphatase 1 (PTPMT1, Q8WUK0); Cardiolipin synthase (CRLS1, Q9UJA2); Glycerol-3-phosphate acyltransferase

Genes in the diagram
GPAM

Metabolites
CDP-DG(i-17:0/18:2(9Z,11Z)); Coenzyme A; Cytidine monophosphate; Cytidine triphosphate; Dihydroxyacetone phosphate; Glycerol 3-phosphate; Hydrogen Ion; Isotridecanoyl-CoA; Lauroyl-CoA; LysoPA(12:0/0:0); NAD; NADH; PG(16:0/16:0); Phosphate; Pyrophosphate; Water

References
PMID 16678169, PMID 21173190, PMID 22409430, PMID 16460752, PMID 24549054, PMID 7772607, PMID 14702039, PMID 17974005